Reactions with no subsystem in Saccharomyces cerevisiae S288C (part 84 of 132)
Subsystem of modelSCE_Amylase (edkerk/pcSecYeastSpecies), a genome-scale metabolic model of Saccharomyces cerevisiae S288C. It holds 21266 reactions and 874 genes.

16714. YLR450W_ERNG_FLI_NG_Cwh41p_complex ER Glycan trimming I (YLR450W_ERNG_FLI_NG_sec_Cwh41p_complex)
   2 H2O + YLR450W_G3M9 -> 2 D-glucose + YLR450W_G2M9  (endoplasmic reticulum)

16715. YLR450W_ERNG_FLII_NG_Rot2p_complex ER Glycan trimming II (YLR450W_ERNG_FLII_NG_sec_Rot2p_complex)
   2 H2O + YLR450W_G2M9 -> 2 D-glucose + YLR450W_G1M9  (endoplasmic reticulum)

16716. YLR450W_ERNG_FLIII_NG_Rot2p_complex ER Glycan trimming III (YLR450W_ERNG_FLIII_NG_sec_Rot2p_complex)
   2 H2O + YLR450W_G1M9 -> 2 D-glucose + YLR450W_M9  (endoplasmic reticulum)

16717. YLR450W_ERNG_FLIV_NG_Mns1p_complex ER demanosylation I (YLR450W_ERNG_FLIV_NG_sec_Mns1p_complex)
   2 H2O + YLR450W_M9 -> 2 D-mannose + YLR450W_M8  (endoplasmic reticulum)

16718. YLR450W_M8_COPII_TransM_ERGL1B_sec_Sec12p_Sar1p_Sec23p_Sec24p_Bet1p_Bos1p_complex Pre budding complex forming for soluble proteins (YLR450W_COPII_TransM_ERGL1B_sec_Sec12p_Sar1p_Sec23p_Sec24p_Bet1p_Bos1p_complex)
   H2O + GTP + YLR450W_M8 -> H+ + phosphate + GDP + YLR450W_M8_COP_coated  (endoplasmic reticulum)

16719. YLR450W M9 ERAD misfold sec Kar2p complex (YLR450W_misfold_ERAD_sec_Kar2p_complex)
   26 H2O + 26 ATP + YLR450W_M9 -> 26 H+ + 26 phosphate + 26 ADP + YLR450W_M9_misf  (endoplasmic reticulum)

16720. YLR450W M9 ERAD2B (YLR450W_ERAD2B)
   YLR450W_M9_misf -> YLR450W_M9_misf_G1  (endoplasmic reticulum)

16721. YLR450W_M9_ER demanosylation_s_ERAD3A_sec_Mns1p_complex (YLR450W_ERAD3A_sec_Mns1p_complex)
   2 H2O + YLR450W_M9_misf_G1 -> 2 D-mannose + YLR450W_M9_misf_G2  (endoplasmic reticulum)

16722. YLR450W_M9_ERNG_FL_NG_Htm1p_Pdi1P complex ER demanosylation (YLR450W_ERAD4A_sec_Mnl1p_Pdi1p_complex)
   2 H2O + YLR450W_M9_misf_G2 -> 2 D-mannose + YLR450W_M9_misf_G3  (endoplasmic reticulum)

16723. YLR450W M9 GPImisfoldII (YLR450W_ERAD5B)
   YLR450W_M9_misf_G3 -> YLR450W_M9_misf_G4  (endoplasmic reticulum)

16724. YLR450W M9 sec Cue1p Ubc6p Ubc7p Hrd1p Hrd3p Der1p complex (YLR450W_ERADM_sec_Cue1p_Ubc6p_Ubc7p_Hrd1p_Hrd3p_Der1p_complex)
   YLR450W_M9_misf_G4 -> YLR450W_M9_misf_G5  (endoplasmic reticulum)

16725. YLR450W M9 ERADM2 sec Cue1p Ubc6p Ubc7p Doa10p complex (YLR450W_ERADM2_sec_Cue1p_Ubc6p_Ubc7p_Doa10p_complex)
   YLR450W_M9_misf_G4 -> YLR450W_M9_misf_G5  (endoplasmic reticulum)

16726. YLR450W M9 cycle accumulation (YLR450W_cycle_accumulation)
   YLR450W_M9_misf -> YLR450W_M9_misf2  (endoplasmic reticulum)

16727. YLR450W M9 cycle accumulation sec acc kar2p complex (YLR450W_cycle_accumulation_sec_acc_Kar2p_complex)
   260 H2O + 260 ATP + YLR450W_M9_misf2 -> 260 H+ + 260 phosphate + 260 ADP + YLR450W_M9_misfolding_acc  (endoplasmic reticulum)

16728. YML022W folding into c (YML022W_folding_c)
   YML022W_peptide -> YML022W_folding  (cytoplasm)

16729. YML022W Misfolding (YML022W_misfold_c)
   YML022W_folding -> YML022W_misfolding  (cytoplasm)

16730. YML022W Misfolding (YML022W_degradation_misfolding_c)
   YML022W_misfolding -> YML022W_subunit  (cytoplasm)

16731. r_YML022W_subunit_degradation
   243 H2O + 243 ATP + YML022W_subunit -> 243 H+ + 243 phosphate + 17 L-glutamate + 3 L-methionine + 20 L-alanine + 6 L-glutamine + 243 ADP + 7 L-aspartate + 15 L-glycine + 4 L-arginine + 8 L-asparagine + 8 L-serine + L-cysteine + 2 L-histidine + 12 L-isoleucine + 10 L-proline + 4 L-threonine + 6 L-tyrosine + 26 L-leucine + 14 L-lysine + 15 L-phenylalanine + 10 L-valine  (cytoplasm)

16732. YML035C folding into c (YML035C_folding_c)
   YML035C_peptide -> YML035C_folding  (cytoplasm)

16733. YML035C Misfolding (YML035C_misfold_c)
   YML035C_folding -> YML035C_misfolding  (cytoplasm)

16734. YML035C Misfolding (YML035C_degradation_misfolding_c)
   YML035C_misfolding -> YML035C_subunit  (cytoplasm)

16735. r_YML035C_subunit_degradation
   1053 H2O + 1053 ATP + YML035C_subunit -> 1053 H+ + 1053 phosphate + 44 L-glutamate + 10 L-methionine + 43 L-alanine + 39 L-glutamine + 1053 ADP + 66 L-aspartate + 32 L-glycine + 42 L-arginine + 48 L-asparagine + 68 L-serine + 8 L-cysteine + 31 L-histidine + 39 L-isoleucine + 42 L-proline + 34 L-threonine + 10 L-tryptophan + 42 L-tyrosine + 78 L-leucine + 54 L-lysine + 31 L-phenylalanine + 50 L-valine  (cytoplasm)

16736. YML056C folding into c (YML056C_folding_c)
   YML056C_peptide -> YML056C_folding  (cytoplasm)

16737. YML056C Misfolding (YML056C_misfold_c)
   YML056C_folding -> YML056C_misfolding  (cytoplasm)

16738. YML056C Misfolding (YML056C_degradation_misfolding_c)
   YML056C_misfolding -> YML056C_subunit  (cytoplasm)

16739. r_YML056C_subunit_degradation
   681 H2O + 681 ATP + YML056C_subunit -> 681 H+ + 681 phosphate + 27 L-glutamate + 21 L-methionine + 36 L-alanine + 21 L-glutamine + 681 ADP + 24 L-aspartate + 53 L-glycine + 15 L-arginine + 26 L-asparagine + 42 L-serine + 9 L-cysteine + 7 L-histidine + 29 L-isoleucine + 17 L-proline + 35 L-threonine + L-tryptophan + 14 L-tyrosine + 49 L-leucine + 40 L-lysine + 19 L-phenylalanine + 40 L-valine  (cytoplasm)

16740. YML059C_Post_translation_PSTA_sec_RAC_complex
   YML059C_peptide -> YML059C_translocate_1  (cytoplasm)

16741. YML059C_Post_translation_PSTA_sec_Ssa1_Ydj1_Snl1_complex
   H2O + ATP + YML059C_translocate_1 -> H+ + phosphate + ADP + YML059C_translocate_2  (cytoplasm)

16742. YML059C_Post_translation_PSTA_sec_SEC61SEC63C_complex
   YML059C_translocate_2 -> YML059C_translocate_3  (cytoplasm)

16743. YML070W folding into c (YML070W_folding_c)
   YML070W_peptide -> YML070W_folding  (cytoplasm)

16744. YML070W Misfolding (YML070W_misfold_c)
   YML070W_folding -> YML070W_misfolding  (cytoplasm)

16745. YML070W Misfolding (YML070W_degradation_misfolding_c)
   YML070W_misfolding -> YML070W_subunit  (cytoplasm)

16746. r_YML070W_subunit_degradation
   759 H2O + 759 ATP + YML070W_subunit -> 759 H+ + 759 phosphate + 38 L-glutamate + 11 L-methionine + 50 L-alanine + 11 L-glutamine + 759 ADP + 37 L-aspartate + 56 L-glycine + 12 L-arginine + 27 L-asparagine + 51 L-serine + 5 L-cysteine + 9 L-histidine + 35 L-isoleucine + 19 L-proline + 35 L-threonine + 2 L-tryptophan + 11 L-tyrosine + 54 L-leucine + 48 L-lysine + 27 L-phenylalanine + 47 L-valine  (cytoplasm)

16747. YML075C signal peptide recognition (YML075C_co_translation_TC_sec_SRPC_complex)
   YML075C_peptide -> YML075C_translocate_1  (cytoplasm)

16748. YML075C signal peptide recognition (YML075C_co_translation_TC_sec_SRC_complex)
   YML075C_translocate_1 -> YML075C_translocate_2  (cytoplasm)

16749. Biding of YML075C-SRPC-SRC to the translocator SEC61C SRCPC and SRC dissociation (YML075C_co_translation_TC_sec_SEC61C_complex)
   2 H2O + 2 GTP + YML075C_translocate_2 -> H+ + 2 phosphate + 2 GDP + YML075C_translocate_3  (cytoplasm)

16750. Biding of YML075C-SRPC-SRC to the translocator SEC61C alternative SRCPC and SRC dissociation (YML075C_co_translation_TC_sec_SSH1C_complex)
   2 H2O + 2 GTP + YML075C_translocate_2 -> H+ + 2 phosphate + 2 GDP + YML075C_translocate_3  (cytoplasm)

16751. YML075C_ERNG_NG_OSTC_complex ER N-glycosylation (YML075C_ERNG_NG_sec_OSTC_complex)
   6 Glucose(3)Mannose(9)GlucoseNAc(2)-PP-dolichol + YML075C -> 6 dolichyl phosphate + YML075C_G3M9  (endoplasmic reticulum)

16752. YML075C_ERNG_FLI_NG_Cwh41p_complex ER Glycan trimming I (YML075C_ERNG_FLI_NG_sec_Cwh41p_complex)
   6 H2O + YML075C_G3M9 -> 6 D-glucose + YML075C_G2M9  (endoplasmic reticulum)

16753. YML075C_ERNG_FLII_NG_Rot2p_complex ER Glycan trimming II (YML075C_ERNG_FLII_NG_sec_Rot2p_complex)
   6 H2O + YML075C_G2M9 -> 6 D-glucose + YML075C_G1M9  (endoplasmic reticulum)

16754. YML075C_ERNG_FLIII_NG_Rot2p_complex ER Glycan trimming III (YML075C_ERNG_FLIII_NG_sec_Rot2p_complex)
   6 H2O + YML075C_G1M9 -> 6 D-glucose + YML075C_M9  (endoplasmic reticulum)

16755. YML075C_ERNG_FLIV_NG_Mns1p_complex ER demanosylation I (YML075C_ERNG_FLIV_NG_sec_Mns1p_complex)
   6 H2O + YML075C_M9 -> 6 D-mannose + YML075C_M8  (endoplasmic reticulum)

16756. YML075C_M8_COPII_TransM_ERGL1B_sec_Sec12p_Sar1p_Sec23p_Sec24p_Bet1p_Bos1p_complex Pre budding complex forming for soluble proteins (YML075C_COPII_TransM_ERGL1B_sec_Sec12p_Sar1p_Sec23p_Sec24p_Bet1p_Bos1p_complex)
   H2O + GTP + YML075C_M8 -> H+ + phosphate + GDP + YML075C_M8_COP_coated  (endoplasmic reticulum)

16757. YML075C M9 ERAD misfold sec Kar2p complex (YML075C_misfold_ERAD_sec_Kar2p_complex)
   26 H2O + 26 ATP + YML075C_M9 -> 26 H+ + 26 phosphate + 26 ADP + YML075C_M9_misf  (endoplasmic reticulum)

16758. YML075C M9 ERAD2B (YML075C_ERAD2B)
   YML075C_M9_misf -> YML075C_M9_misf_G1  (endoplasmic reticulum)

16759. YML075C_M9_ER demanosylation_s_ERAD3A_sec_Mns1p_complex (YML075C_ERAD3A_sec_Mns1p_complex)
   6 H2O + YML075C_M9_misf_G1 -> 6 D-mannose + YML075C_M9_misf_G2  (endoplasmic reticulum)

16760. YML075C_M9_ERNG_FL_NG_Htm1p_Pdi1P complex ER demanosylation (YML075C_ERAD4A_sec_Mnl1p_Pdi1p_complex)
   6 H2O + YML075C_M9_misf_G2 -> 6 D-mannose + YML075C_M9_misf_G3  (endoplasmic reticulum)

16761. YML075C M9 GPImisfoldII (YML075C_ERAD5B)
   YML075C_M9_misf_G3 -> YML075C_M9_misf_G4  (endoplasmic reticulum)

16762. YML075C M9 sec Cue1p Ubc6p Ubc7p Hrd1p Hrd3p Der1p complex (YML075C_ERADM_sec_Cue1p_Ubc6p_Ubc7p_Hrd1p_Hrd3p_Der1p_complex)
   YML075C_M9_misf_G4 -> YML075C_M9_misf_G5  (endoplasmic reticulum)

16763. YML075C M9 ERADM2 sec Cue1p Ubc6p Ubc7p Doa10p complex (YML075C_ERADM2_sec_Cue1p_Ubc6p_Ubc7p_Doa10p_complex)
   YML075C_M9_misf_G4 -> YML075C_M9_misf_G5  (endoplasmic reticulum)

16764. YML075C M9 cycle accumulation (YML075C_cycle_accumulation)
   YML075C_M9_misf -> YML075C_M9_misf2  (endoplasmic reticulum)

16765. YML075C M9 cycle accumulation sec acc kar2p complex (YML075C_cycle_accumulation_sec_acc_Kar2p_complex)
   260 H2O + 260 ATP + YML075C_M9_misf2 -> 260 H+ + 260 phosphate + 260 ADP + YML075C_M9_misfolding_acc  (endoplasmic reticulum)

16766. YML100W folding into c (YML100W_folding_c)
   YML100W_peptide -> YML100W_folding  (cytoplasm)

16767. YML100W Misfolding (YML100W_misfold_c)
   YML100W_folding -> YML100W_misfolding  (cytoplasm)

16768. YML100W Misfolding (YML100W_degradation_misfolding_c)
   YML100W_misfolding -> YML100W_subunit  (cytoplasm)

16769. r_YML100W_subunit_degradation
   1427 H2O + 1427 ATP + YML100W_subunit -> 1427 H+ + 1427 phosphate + 55 L-glutamate + 22 L-methionine + 69 L-alanine + 61 L-glutamine + 1427 ADP + 68 L-aspartate + 44 L-glycine + 46 L-arginine + 70 L-asparagine + 121 L-serine + 7 L-cysteine + 27 L-histidine + 79 L-isoleucine + 58 L-proline + 58 L-threonine + 13 L-tryptophan + 31 L-tyrosine + 94 L-leucine + 65 L-lysine + 43 L-phenylalanine + 68 L-valine  (cytoplasm)

16770. YML123C_Post_translation_PSTA_sec_RAC_complex
   YML123C_peptide -> YML123C_translocate_1  (cytoplasm)

16771. YML123C_Post_translation_PSTA_sec_Ssa1_Ydj1_Snl1_complex
   H2O + ATP + YML123C_translocate_1 -> H+ + phosphate + ADP + YML123C_translocate_2  (cytoplasm)

16772. YML123C_Post_translation_PSTA_sec_SEC61SEC63C_complex
   YML123C_translocate_2 -> YML123C_translocate_3  (cytoplasm)

16773. YML125C signal peptide recognition (YML125C_co_translation_TC_sec_SRPC_complex)
   YML125C_peptide -> YML125C_translocate_1  (cytoplasm)

16774. YML125C signal peptide recognition (YML125C_co_translation_TC_sec_SRC_complex)
   YML125C_translocate_1 -> YML125C_translocate_2  (cytoplasm)

16775. Biding of YML125C-SRPC-SRC to the translocator SEC61C SRCPC and SRC dissociation (YML125C_co_translation_TC_sec_SEC61C_complex)
   2 H2O + 2 GTP + YML125C_translocate_2 -> H+ + 2 phosphate + 2 GDP + YML125C_translocate_3  (cytoplasm)

16776. Biding of YML125C-SRPC-SRC to the translocator SEC61C alternative SRCPC and SRC dissociation (YML125C_co_translation_TC_sec_SSH1C_complex)
   2 H2O + 2 GTP + YML125C_translocate_2 -> H+ + 2 phosphate + 2 GDP + YML125C_translocate_3  (cytoplasm)

16777. YML130C signal peptide recognition (YML130C_co_translation_TC_sec_SRPC_complex)
   YML130C_peptide -> YML130C_translocate_1  (cytoplasm)

16778. YML130C signal peptide recognition (YML130C_co_translation_TC_sec_SRC_complex)
   YML130C_translocate_1 -> YML130C_translocate_2  (cytoplasm)

16779. Biding of YML130C-SRPC-SRC to the translocator SEC61C SRCPC and SRC dissociation (YML130C_co_translation_TC_sec_SEC61C_complex)
   2 H2O + 2 GTP + YML130C_translocate_2 -> H+ + 2 phosphate + 2 GDP + YML130C_translocate_3  (cytoplasm)

16780. Biding of YML130C-SRPC-SRC to the translocator SEC61C alternative SRCPC and SRC dissociation (YML130C_co_translation_TC_sec_SSH1C_complex)
   2 H2O + 2 GTP + YML130C_translocate_2 -> H+ + 2 phosphate + 2 GDP + YML130C_translocate_3  (cytoplasm)

16781. YMR006C signal peptide recognition (YMR006C_co_translation_TC_sec_SRPC_complex)
   YMR006C_peptide -> YMR006C_translocate_1  (cytoplasm)

16782. YMR006C signal peptide recognition (YMR006C_co_translation_TC_sec_SRC_complex)
   YMR006C_translocate_1 -> YMR006C_translocate_2  (cytoplasm)

16783. Biding of YMR006C-SRPC-SRC to the translocator SEC61C SRCPC and SRC dissociation (YMR006C_co_translation_TC_sec_SEC61C_complex)
   2 H2O + 2 GTP + YMR006C_translocate_2 -> H+ + 2 phosphate + 2 GDP + YMR006C_translocate_3  (cytoplasm)

16784. Biding of YMR006C-SRPC-SRC to the translocator SEC61C alternative SRCPC and SRC dissociation (YMR006C_co_translation_TC_sec_SSH1C_complex)
   2 H2O + 2 GTP + YMR006C_translocate_2 -> H+ + 2 phosphate + 2 GDP + YMR006C_translocate_3  (cytoplasm)

16785. YMR008C signal peptide recognition (YMR008C_co_translation_TC_sec_SRPC_complex)
   YMR008C_peptide -> YMR008C_translocate_1  (cytoplasm)

16786. YMR008C signal peptide recognition (YMR008C_co_translation_TC_sec_SRC_complex)
   YMR008C_translocate_1 -> YMR008C_translocate_2  (cytoplasm)

16787. Biding of YMR008C-SRPC-SRC to the translocator SEC61C SRCPC and SRC dissociation (YMR008C_co_translation_TC_sec_SEC61C_complex)
   2 H2O + 2 GTP + YMR008C_translocate_2 -> H+ + 2 phosphate + 2 GDP + YMR008C_translocate_3  (cytoplasm)

16788. Biding of YMR008C-SRPC-SRC to the translocator SEC61C alternative SRCPC and SRC dissociation (YMR008C_co_translation_TC_sec_SSH1C_complex)
   2 H2O + 2 GTP + YMR008C_translocate_2 -> H+ + 2 phosphate + 2 GDP + YMR008C_translocate_3  (cytoplasm)

16789. YMR009W folding into c (YMR009W_folding_c)
   YMR009W_peptide -> YMR009W_folding  (cytoplasm)

16790. YMR009W Misfolding (YMR009W_misfold_c)
   YMR009W_folding -> YMR009W_misfolding  (cytoplasm)

16791. YMR009W Misfolding (YMR009W_degradation_misfolding_c)
   YMR009W_misfolding -> YMR009W_subunit  (cytoplasm)

16792. r_YMR009W_subunit_degradation
   232 H2O + 232 ATP + YMR009W_subunit -> 232 H+ + 232 phosphate + 19 L-glutamate + 2 L-methionine + 12 L-alanine + 5 L-glutamine + 232 ADP + 12 L-aspartate + 7 L-glycine + 11 L-arginine + 12 L-asparagine + 10 L-serine + 4 L-cysteine + 6 L-histidine + 12 L-isoleucine + 6 L-proline + 6 L-threonine + 2 L-tryptophan + 11 L-tyrosine + 16 L-leucine + 11 L-lysine + 6 L-phenylalanine + 10 L-valine  (cytoplasm)

16793. YMR011W_Post_translation_PSTA_sec_RAC_complex
   YMR011W_peptide -> YMR011W_translocate_1  (cytoplasm)

16794. YMR011W_Post_translation_PSTA_sec_Ssa1_Ydj1_Snl1_complex
   H2O + ATP + YMR011W_translocate_1 -> H+ + phosphate + ADP + YMR011W_translocate_2  (cytoplasm)

16795. YMR011W_Post_translation_PSTA_sec_SEC61SEC63C_complex
   YMR011W_translocate_2 -> YMR011W_translocate_3  (cytoplasm)

16796. YMR011W_ERNG_NG_OSTC_complex ER N-glycosylation (YMR011W_ERNG_NG_sec_OSTC_complex)
   Glucose(3)Mannose(9)GlucoseNAc(2)-PP-dolichol + YMR011W -> dolichyl phosphate + YMR011W_G3M9  (endoplasmic reticulum)

16797. YMR011W_ERNG_FLI_NG_Cwh41p_complex ER Glycan trimming I (YMR011W_ERNG_FLI_NG_sec_Cwh41p_complex)
   H2O + YMR011W_G3M9 -> D-glucose + YMR011W_G2M9  (endoplasmic reticulum)

16798. YMR011W_ERNG_FLII_NG_Rot2p_complex ER Glycan trimming II (YMR011W_ERNG_FLII_NG_sec_Rot2p_complex)
   H2O + YMR011W_G2M9 -> D-glucose + YMR011W_G1M9  (endoplasmic reticulum)

16799. YMR011W_ERNG_FLIII_NG_Rot2p_complex ER Glycan trimming III (YMR011W_ERNG_FLIII_NG_sec_Rot2p_complex)
   H2O + YMR011W_G1M9 -> D-glucose + YMR011W_M9  (endoplasmic reticulum)

16800. YMR011W_ERNG_FLIV_NG_Mns1p_complex ER demanosylation I (YMR011W_ERNG_FLIV_NG_sec_Mns1p_complex)
   H2O + YMR011W_M9 -> D-mannose + YMR011W_M8  (endoplasmic reticulum)

16801. YMR011W_M8_COPII_TransM_ERGL1B_sec_Sec12p_Sar1p_Sec23p_Sec24p_Bet1p_Bos1p_complex Pre budding complex forming for soluble proteins (YMR011W_COPII_TransM_ERGL1B_sec_Sec12p_Sar1p_Sec23p_Sec24p_Bet1p_Bos1p_complex)
   H2O + GTP + YMR011W_M8 -> H+ + phosphate + GDP + YMR011W_M8_COP_coated  (endoplasmic reticulum)

16802. YMR011W M9 ERAD misfold sec Kar2p complex (YMR011W_misfold_ERAD_sec_Kar2p_complex)
   14 H2O + 14 ATP + YMR011W_M9 -> 14 H+ + 14 phosphate + 14 ADP + YMR011W_M9_misf  (endoplasmic reticulum)

16803. YMR011W M9 ERAD2B (YMR011W_ERAD2B)
   YMR011W_M9_misf -> YMR011W_M9_misf_G1  (endoplasmic reticulum)

16804. YMR011W_M9_ER demanosylation_s_ERAD3A_sec_Mns1p_complex (YMR011W_ERAD3A_sec_Mns1p_complex)
   H2O + YMR011W_M9_misf_G1 -> D-mannose + YMR011W_M9_misf_G2  (endoplasmic reticulum)

16805. YMR011W_M9_ERNG_FL_NG_Htm1p_Pdi1P complex ER demanosylation (YMR011W_ERAD4A_sec_Mnl1p_Pdi1p_complex)
   H2O + YMR011W_M9_misf_G2 -> D-mannose + YMR011W_M9_misf_G3  (endoplasmic reticulum)

16806. YMR011W M9 GPImisfoldII (YMR011W_ERAD5B)
   YMR011W_M9_misf_G3 -> YMR011W_M9_misf_G4  (endoplasmic reticulum)

16807. YMR011W_M9_Survaliancecplx formation of misfoled protein_Yos9p_Hrd3p_Hrd1p_Usa1p_Der1p (YMR011W_ERADL_sec_Cue1p_Ubc6p_Ubc7p_Yos9p_Hrd1p_Hrd3p_Der1p_Usa1p_complex)
   YMR011W_M9_misf_G4 -> YMR011W_M9_misf_G5  (endoplasmic reticulum)

16808. YMR011W M9 cycle accumulation (YMR011W_cycle_accumulation)
   YMR011W_M9_misf -> YMR011W_M9_misf2  (endoplasmic reticulum)

16809. YMR011W M9 cycle accumulation sec acc kar2p complex (YMR011W_cycle_accumulation_sec_acc_Kar2p_complex)
   140 H2O + 140 ATP + YMR011W_M9_misf2 -> 140 H+ + 140 phosphate + 140 ADP + YMR011W_M9_misfolding_acc  (endoplasmic reticulum)

16810. YMR013C_Post_translation_PSTA_sec_RAC_complex
   YMR013C_peptide -> YMR013C_translocate_1  (cytoplasm)

16811. YMR013C_Post_translation_PSTA_sec_Ssa1_Ydj1_Snl1_complex
   H2O + ATP + YMR013C_translocate_1 -> H+ + phosphate + ADP + YMR013C_translocate_2  (cytoplasm)

16812. YMR013C_Post_translation_PSTA_sec_SEC61SEC63C_complex
   YMR013C_translocate_2 -> YMR013C_translocate_3  (cytoplasm)

16813. YMR015C_Post_translation_PSTA_sec_RAC_complex
   YMR015C_peptide -> YMR015C_translocate_1  (cytoplasm)

16814. YMR015C_Post_translation_PSTA_sec_Ssa1_Ydj1_Snl1_complex
   H2O + ATP + YMR015C_translocate_1 -> H+ + phosphate + ADP + YMR015C_translocate_2  (cytoplasm)

16815. YMR015C_Post_translation_PSTA_sec_SEC61SEC63C_complex
   YMR015C_translocate_2 -> YMR015C_translocate_3  (cytoplasm)

16816. YMR020W folding into c (YMR020W_folding_c)
   YMR020W_peptide -> YMR020W_folding  (cytoplasm)

16817. YMR020W Misfolding (YMR020W_misfold_c)
   YMR020W_folding -> YMR020W_misfolding  (cytoplasm)

16818. YMR020W Misfolding (YMR020W_degradation_misfolding_c)
   YMR020W_misfolding -> YMR020W_subunit  (cytoplasm)

16819. r_YMR020W_subunit_degradation
   660 H2O + 660 ATP + YMR020W_subunit -> 660 H+ + 660 phosphate + 34 L-glutamate + 13 L-methionine + 30 L-alanine + 24 L-glutamine + 660 ADP + 35 L-aspartate + 29 L-glycine + 30 L-arginine + 29 L-asparagine + 36 L-serine + 11 L-cysteine + 12 L-histidine + 31 L-isoleucine + 18 L-proline + 22 L-threonine + 8 L-tryptophan + 13 L-tyrosine + 48 L-leucine + 25 L-lysine + 26 L-phenylalanine + 35 L-valine  (cytoplasm)

16820. YMR041C folding into c (YMR041C_folding_c)
   YMR041C_peptide -> YMR041C_folding  (cytoplasm)

16821. YMR041C Misfolding (YMR041C_misfold_c)
   YMR041C_folding -> YMR041C_misfolding  (cytoplasm)

16822. YMR041C Misfolding (YMR041C_degradation_misfolding_c)
   YMR041C_misfolding -> YMR041C_subunit  (cytoplasm)

16823. r_YMR041C_subunit_degradation
   435 H2O + 435 ATP + YMR041C_subunit -> 435 H+ + 435 phosphate + 29 L-glutamate + 6 L-methionine + 18 L-alanine + 10 L-glutamine + 435 ADP + 16 L-aspartate + 17 L-glycine + 17 L-arginine + 22 L-asparagine + 29 L-serine + 8 L-cysteine + 8 L-histidine + 21 L-isoleucine + 13 L-proline + 11 L-threonine + 3 L-tryptophan + 16 L-tyrosine + 38 L-leucine + 18 L-lysine + 15 L-phenylalanine + 21 L-valine  (cytoplasm)

16824. YMR054W_Post_translation_PSTA_sec_RAC_complex
   YMR054W_peptide -> YMR054W_translocate_1  (cytoplasm)

16825. YMR054W_Post_translation_PSTA_sec_Ssa1_Ydj1_Snl1_complex
   H2O + ATP + YMR054W_translocate_1 -> H+ + phosphate + ADP + YMR054W_translocate_2  (cytoplasm)

16826. YMR054W_Post_translation_PSTA_sec_SEC61SEC63C_complex
   YMR054W_translocate_2 -> YMR054W_translocate_3  (cytoplasm)

16827. YMR058W signal peptide recognition (YMR058W_co_translation_TC_sec_SRPC_complex)
   YMR058W_peptide -> YMR058W_translocate_1  (cytoplasm)

16828. YMR058W signal peptide recognition (YMR058W_co_translation_TC_sec_SRC_complex)
   YMR058W_translocate_1 -> YMR058W_translocate_2  (cytoplasm)

16829. Biding of YMR058W-SRPC-SRC to the translocator SEC61C SRCPC and SRC dissociation (YMR058W_co_translation_TC_sec_SEC61C_complex)
   2 H2O + 2 GTP + YMR058W_translocate_2 -> H+ + 2 phosphate + 2 GDP + YMR058W_translocate_3  (cytoplasm)

16830. Biding of YMR058W-SRPC-SRC to the translocator SEC61C alternative SRCPC and SRC dissociation (YMR058W_co_translation_TC_sec_SSH1C_complex)
   2 H2O + 2 GTP + YMR058W_translocate_2 -> H+ + 2 phosphate + 2 GDP + YMR058W_translocate_3  (cytoplasm)

16831. YMR058W_ERNG_NG_OSTC_complex ER N-glycosylation (YMR058W_ERNG_NG_sec_OSTC_complex)
   13 Glucose(3)Mannose(9)GlucoseNAc(2)-PP-dolichol + YMR058W -> 13 dolichyl phosphate + YMR058W_G3M9  (endoplasmic reticulum)

16832. YMR058W_ERNG_FLI_NG_Cwh41p_complex ER Glycan trimming I (YMR058W_ERNG_FLI_NG_sec_Cwh41p_complex)
   13 H2O + YMR058W_G3M9 -> 13 D-glucose + YMR058W_G2M9  (endoplasmic reticulum)

16833. YMR058W_ERNG_FLII_NG_Rot2p_complex ER Glycan trimming II (YMR058W_ERNG_FLII_NG_sec_Rot2p_complex)
   13 H2O + YMR058W_G2M9 -> 13 D-glucose + YMR058W_G1M9  (endoplasmic reticulum)

16834. YMR058W_ERNG_FLIII_NG_Rot2p_complex ER Glycan trimming III (YMR058W_ERNG_FLIII_NG_sec_Rot2p_complex)
   13 H2O + YMR058W_G1M9 -> 13 D-glucose + YMR058W_M9  (endoplasmic reticulum)

16835. YMR058W_ERNG_FLIV_NG_Mns1p_complex ER demanosylation I (YMR058W_ERNG_FLIV_NG_sec_Mns1p_complex)
   13 H2O + YMR058W_M9 -> 13 D-mannose + YMR058W_M8  (endoplasmic reticulum)

16836. YMR058W_M8_COPII_TransM_ERGL1B_sec_Sec12p_Sar1p_Sec23p_Sec24p_Bet1p_Bos1p_complex Pre budding complex forming for soluble proteins (YMR058W_COPII_TransM_ERGL1B_sec_Sec12p_Sar1p_Sec23p_Sec24p_Bet1p_Bos1p_complex)
   H2O + GTP + YMR058W_M8 -> H+ + phosphate + GDP + YMR058W_M8_COP_coated  (endoplasmic reticulum)

16837. YMR058W M9 ERAD misfold sec Kar2p complex (YMR058W_misfold_ERAD_sec_Kar2p_complex)
   16 H2O + 16 ATP + YMR058W_M9 -> 16 H+ + 16 phosphate + 16 ADP + YMR058W_M9_misf  (endoplasmic reticulum)

16838. YMR058W M9 ERAD2B (YMR058W_ERAD2B)
   YMR058W_M9_misf -> YMR058W_M9_misf_G1  (endoplasmic reticulum)

16839. YMR058W_M9_ER demanosylation_s_ERAD3A_sec_Mns1p_complex (YMR058W_ERAD3A_sec_Mns1p_complex)
   13 H2O + YMR058W_M9_misf_G1 -> 13 D-mannose + YMR058W_M9_misf_G2  (endoplasmic reticulum)

16840. YMR058W_M9_ERNG_FL_NG_Htm1p_Pdi1P complex ER demanosylation (YMR058W_ERAD4A_sec_Mnl1p_Pdi1p_complex)
   13 H2O + YMR058W_M9_misf_G2 -> 13 D-mannose + YMR058W_M9_misf_G3  (endoplasmic reticulum)

16841. YMR058W M9 GPImisfoldII (YMR058W_ERAD5B)
   YMR058W_M9_misf_G3 -> YMR058W_M9_misf_G4  (endoplasmic reticulum)

16842. YMR058W_M9_Survaliancecplx formation of misfoled protein_Yos9p_Hrd3p_Hrd1p_Usa1p_Der1p (YMR058W_ERADL_sec_Cue1p_Ubc6p_Ubc7p_Yos9p_Hrd1p_Hrd3p_Der1p_Usa1p_complex)
   YMR058W_M9_misf_G4 -> YMR058W_M9_misf_G5  (endoplasmic reticulum)

16843. YMR058W M9 cycle accumulation (YMR058W_cycle_accumulation)
   YMR058W_M9_misf -> YMR058W_M9_misf2  (endoplasmic reticulum)

16844. YMR058W M9 cycle accumulation sec acc kar2p complex (YMR058W_cycle_accumulation_sec_acc_Kar2p_complex)
   160 H2O + 160 ATP + YMR058W_M9_misf2 -> 160 H+ + 160 phosphate + 160 ADP + YMR058W_M9_misfolding_acc  (endoplasmic reticulum)

16845. YMR084W folding into c (YMR084W_folding_c)
   YMR084W_peptide -> YMR084W_folding  (cytoplasm)

16846. YMR084W Misfolding (YMR084W_misfold_c)
   YMR084W_folding -> YMR084W_misfolding  (cytoplasm)

16847. YMR084W Misfolding (YMR084W_degradation_misfolding_c)
   YMR084W_misfolding -> YMR084W_subunit  (cytoplasm)

16848. r_YMR084W_subunit_degradation
   340 H2O + 340 ATP + YMR084W_subunit -> 340 H+ + 340 phosphate + 19 L-glutamate + 4 L-methionine + 12 L-alanine + 5 L-glutamine + 340 ADP + 14 L-aspartate + 19 L-glycine + 7 L-arginine + 18 L-asparagine + 18 L-serine + 7 L-cysteine + 10 L-histidine + 17 L-isoleucine + 9 L-proline + 16 L-threonine + 13 L-tyrosine + 29 L-leucine + 19 L-lysine + 10 L-phenylalanine + 17 L-valine  (cytoplasm)

16849. YMR087W_Post_translation_PSTA_sec_RAC_complex
   YMR087W_peptide -> YMR087W_translocate_1  (cytoplasm)

16850. YMR087W_Post_translation_PSTA_sec_Ssa1_Ydj1_Snl1_complex
   H2O + ATP + YMR087W_translocate_1 -> H+ + phosphate + ADP + YMR087W_translocate_2  (cytoplasm)

16851. YMR087W_Post_translation_PSTA_sec_SEC61SEC63C_complex
   YMR087W_translocate_2 -> YMR087W_translocate_3  (cytoplasm)

16852. YMR088C_Post_translation_PSTA_sec_RAC_complex
   YMR088C_peptide -> YMR088C_translocate_1  (cytoplasm)

16853. YMR088C_Post_translation_PSTA_sec_Ssa1_Ydj1_Snl1_complex
   H2O + ATP + YMR088C_translocate_1 -> H+ + phosphate + ADP + YMR088C_translocate_2  (cytoplasm)

16854. YMR088C_Post_translation_PSTA_sec_SEC61SEC63C_complex
   YMR088C_translocate_2 -> YMR088C_translocate_3  (cytoplasm)

16855. YMR088C_ERNG_NG_OSTC_complex ER N-glycosylation (YMR088C_ERNG_NG_sec_OSTC_complex)
   3 Glucose(3)Mannose(9)GlucoseNAc(2)-PP-dolichol + YMR088C -> 3 dolichyl phosphate + YMR088C_G3M9  (endoplasmic reticulum)

16856. YMR088C_ERNG_FLI_NG_Cwh41p_complex ER Glycan trimming I (YMR088C_ERNG_FLI_NG_sec_Cwh41p_complex)
   3 H2O + YMR088C_G3M9 -> 3 D-glucose + YMR088C_G2M9  (endoplasmic reticulum)

16857. YMR088C_ERNG_FLII_NG_Rot2p_complex ER Glycan trimming II (YMR088C_ERNG_FLII_NG_sec_Rot2p_complex)
   3 H2O + YMR088C_G2M9 -> 3 D-glucose + YMR088C_G1M9  (endoplasmic reticulum)

16858. YMR088C_ERNG_FLIII_NG_Rot2p_complex ER Glycan trimming III (YMR088C_ERNG_FLIII_NG_sec_Rot2p_complex)
   3 H2O + YMR088C_G1M9 -> 3 D-glucose + YMR088C_M9  (endoplasmic reticulum)

16859. YMR088C_ERNG_FLIV_NG_Mns1p_complex ER demanosylation I (YMR088C_ERNG_FLIV_NG_sec_Mns1p_complex)
   3 H2O + YMR088C_M9 -> 3 D-mannose + YMR088C_M8  (endoplasmic reticulum)

16860. YMR088C_M8_COPII_TransM_ERGL1B_sec_Sec12p_Sar1p_Sec23p_Sec24p_Bet1p_Bos1p_complex Pre budding complex forming for soluble proteins (YMR088C_COPII_TransM_ERGL1B_sec_Sec12p_Sar1p_Sec23p_Sec24p_Bet1p_Bos1p_complex)
   H2O + GTP + YMR088C_M8 -> H+ + phosphate + GDP + YMR088C_M8_COP_coated  (endoplasmic reticulum)

16861. YMR088C M9 ERAD misfold sec Kar2p complex (YMR088C_misfold_ERAD_sec_Kar2p_complex)
   14 H2O + 14 ATP + YMR088C_M9 -> 14 H+ + 14 phosphate + 14 ADP + YMR088C_M9_misf  (endoplasmic reticulum)

16862. YMR088C M9 ERAD2B (YMR088C_ERAD2B)
   YMR088C_M9_misf -> YMR088C_M9_misf_G1  (endoplasmic reticulum)

16863. YMR088C_M9_ER demanosylation_s_ERAD3A_sec_Mns1p_complex (YMR088C_ERAD3A_sec_Mns1p_complex)
   3 H2O + YMR088C_M9_misf_G1 -> 3 D-mannose + YMR088C_M9_misf_G2  (endoplasmic reticulum)

16864. YMR088C_M9_ERNG_FL_NG_Htm1p_Pdi1P complex ER demanosylation (YMR088C_ERAD4A_sec_Mnl1p_Pdi1p_complex)
   3 H2O + YMR088C_M9_misf_G2 -> 3 D-mannose + YMR088C_M9_misf_G3  (endoplasmic reticulum)

16865. YMR088C M9 GPImisfoldII (YMR088C_ERAD5B)
   YMR088C_M9_misf_G3 -> YMR088C_M9_misf_G4  (endoplasmic reticulum)

16866. YMR088C_M9_Survaliancecplx formation of misfoled protein_Yos9p_Hrd3p_Hrd1p_Usa1p_Der1p (YMR088C_ERADL_sec_Cue1p_Ubc6p_Ubc7p_Yos9p_Hrd1p_Hrd3p_Der1p_Usa1p_complex)
   YMR088C_M9_misf_G4 -> YMR088C_M9_misf_G5  (endoplasmic reticulum)

16867. YMR088C M9 cycle accumulation (YMR088C_cycle_accumulation)
   YMR088C_M9_misf -> YMR088C_M9_misf2  (endoplasmic reticulum)

16868. YMR088C M9 cycle accumulation sec acc kar2p complex (YMR088C_cycle_accumulation_sec_acc_Kar2p_complex)
   140 H2O + 140 ATP + YMR088C_M9_misf2 -> 140 H+ + 140 phosphate + 140 ADP + YMR088C_M9_misfolding_acc  (endoplasmic reticulum)

16869. YMR105C folding into c (YMR105C_folding_c)
   YMR105C_peptide -> YMR105C_folding  (cytoplasm)

16870. YMR105C Misfolding (YMR105C_misfold_c)
   YMR105C_folding -> YMR105C_misfolding  (cytoplasm)

16871. YMR105C Misfolding (YMR105C_degradation_misfolding_c)
   YMR105C_misfolding -> YMR105C_subunit  (cytoplasm)

16872. r_YMR105C_subunit_degradation
   739 H2O + 739 ATP + YMR105C_subunit -> 739 H+ + 739 phosphate + 35 L-glutamate + 9 L-methionine + 39 L-alanine + 13 L-glutamine + 739 ADP + 36 L-aspartate + 52 L-glycine + 17 L-arginine + 28 L-asparagine + 38 L-serine + 6 L-cysteine + 11 L-histidine + 44 L-isoleucine + 27 L-proline + 33 L-threonine + 7 L-tryptophan + 27 L-tyrosine + 38 L-leucine + 49 L-lysine + 29 L-phenylalanine + 32 L-valine  (cytoplasm)

16873. YMR113W folding into c (YMR113W_folding_c)
   YMR113W_peptide -> YMR113W_folding  (cytoplasm)

16874. YMR113W Misfolding (YMR113W_misfold_c)
   YMR113W_folding -> YMR113W_misfolding  (cytoplasm)

16875. YMR113W Misfolding (YMR113W_degradation_misfolding_c)
   YMR113W_misfolding -> YMR113W_subunit  (cytoplasm)

16876. r_YMR113W_subunit_degradation
   555 H2O + 555 ATP + YMR113W_subunit -> 555 H+ + 555 phosphate + 27 L-glutamate + 10 L-methionine + 19 L-alanine + 17 L-glutamine + 555 ADP + 19 L-aspartate + 29 L-glycine + 19 L-arginine + 28 L-asparagine + 25 L-serine + 11 L-cysteine + 13 L-histidine + 31 L-isoleucine + 17 L-proline + 27 L-threonine + 4 L-tryptophan + 13 L-tyrosine + 53 L-leucine + 23 L-lysine + 12 L-phenylalanine + 31 L-valine  (cytoplasm)

16877. YMR120C folding into c (YMR120C_folding_c)
   YMR120C_peptide -> YMR120C_folding  (cytoplasm)

16878. YMR120C Misfolding (YMR120C_misfold_c)
   YMR120C_folding -> YMR120C_misfolding  (cytoplasm)

16879. YMR120C Misfolding (YMR120C_degradation_misfolding_c)
   YMR120C_misfolding -> YMR120C_subunit  (cytoplasm)

16880. r_YMR120C_subunit_degradation
   769 H2O + 769 ATP + YMR120C_subunit -> 769 H+ + 769 phosphate + 38 L-glutamate + 7 L-methionine + 61 L-alanine + 22 L-glutamine + 769 ADP + 35 L-aspartate + 35 L-glycine + 28 L-arginine + 24 L-asparagine + 45 L-serine + 6 L-cysteine + 12 L-histidine + 41 L-isoleucine + 31 L-proline + 24 L-threonine + 6 L-tryptophan + 22 L-tyrosine + 49 L-leucine + 39 L-lysine + 21 L-phenylalanine + 47 L-valine  (cytoplasm)

16881. YMR162C_Post_translation_PSTA_sec_RAC_complex
   YMR162C_peptide -> YMR162C_translocate_1  (cytoplasm)

16882. YMR162C_Post_translation_PSTA_sec_Ssa1_Ydj1_Snl1_complex
   H2O + ATP + YMR162C_translocate_1 -> H+ + phosphate + ADP + YMR162C_translocate_2  (cytoplasm)

16883. YMR162C_Post_translation_PSTA_sec_SEC61SEC63C_complex
   YMR162C_translocate_2 -> YMR162C_translocate_3  (cytoplasm)

16884. YMR165C folding into c (YMR165C_folding_c)
   YMR165C_peptide -> YMR165C_folding  (cytoplasm)

16885. YMR165C Misfolding (YMR165C_misfold_c)
   YMR165C_folding -> YMR165C_misfolding  (cytoplasm)

16886. YMR165C Misfolding (YMR165C_degradation_misfolding_c)
   YMR165C_misfolding -> YMR165C_subunit  (cytoplasm)

16887. r_YMR165C_subunit_degradation
   1120 H2O + 1120 ATP + YMR165C_subunit -> 1120 H+ + 1120 phosphate + 63 L-glutamate + 17 L-methionine + 34 L-alanine + 22 L-glutamine + 1120 ADP + 77 L-aspartate + 53 L-glycine + 38 L-arginine + 55 L-asparagine + 111 L-serine + 3 L-cysteine + 14 L-histidine + 45 L-isoleucine + 41 L-proline + 60 L-threonine + 5 L-tryptophan + 16 L-tyrosine + 69 L-leucine + 60 L-lysine + 30 L-phenylalanine + 50 L-valine  (cytoplasm)

16888. YMR169C folding into c (YMR169C_folding_c)
   YMR169C_peptide -> YMR169C_folding  (cytoplasm)

16889. YMR169C Misfolding (YMR169C_misfold_c)
   YMR169C_folding -> YMR169C_misfolding  (cytoplasm)

16890. YMR169C Misfolding (YMR169C_degradation_misfolding_c)
   YMR169C_misfolding -> YMR169C_subunit  (cytoplasm)

16891. r_YMR169C_subunit_degradation
   657 H2O + 657 ATP + YMR169C_subunit -> 657 H+ + 657 phosphate + 30 L-glutamate + 9 L-methionine + 43 L-alanine + 17 L-glutamine + 657 ADP + 32 L-aspartate + 39 L-glycine + 10 L-arginine + 22 L-asparagine + 33 L-serine + 6 L-cysteine + 4 L-histidine + 35 L-isoleucine + 24 L-proline + 33 L-threonine + 5 L-tryptophan + 16 L-tyrosine + 37 L-leucine + 46 L-lysine + 29 L-phenylalanine + 37 L-valine  (cytoplasm)

16892. YMR170C folding into c (YMR170C_folding_c)
   YMR170C_peptide -> YMR170C_folding  (cytoplasm)

16893. YMR170C Misfolding (YMR170C_misfold_c)
   YMR170C_folding -> YMR170C_misfolding  (cytoplasm)

16894. YMR170C Misfolding (YMR170C_degradation_misfolding_c)
   YMR170C_misfolding -> YMR170C_subunit  (cytoplasm)

16895. r_YMR170C_subunit_degradation
   657 H2O + 657 ATP + YMR170C_subunit -> 657 H+ + 657 phosphate + 25 L-glutamate + 7 L-methionine + 46 L-alanine + 19 L-glutamine + 657 ADP + 34 L-aspartate + 39 L-glycine + 9 L-arginine + 22 L-asparagine + 35 L-serine + 6 L-cysteine + 4 L-histidine + 33 L-isoleucine + 24 L-proline + 33 L-threonine + 6 L-tryptophan + 17 L-tyrosine + 41 L-leucine + 43 L-lysine + 29 L-phenylalanine + 35 L-valine  (cytoplasm)

16896. YMR202W signal peptide recognition (YMR202W_co_translation_TC_sec_SRPC_complex)
   YMR202W_peptide -> YMR202W_translocate_1  (cytoplasm)

16897. YMR202W signal peptide recognition (YMR202W_co_translation_TC_sec_SRC_complex)
   YMR202W_translocate_1 -> YMR202W_translocate_2  (cytoplasm)

16898. Biding of YMR202W-SRPC-SRC to the translocator SEC61C SRCPC and SRC dissociation (YMR202W_co_translation_TC_sec_SEC61C_complex)
   2 H2O + 2 GTP + YMR202W_translocate_2 -> H+ + 2 phosphate + 2 GDP + YMR202W_translocate_3  (cytoplasm)

16899. Biding of YMR202W-SRPC-SRC to the translocator SEC61C alternative SRCPC and SRC dissociation (YMR202W_co_translation_TC_sec_SSH1C_complex)
   2 H2O + 2 GTP + YMR202W_translocate_2 -> H+ + 2 phosphate + 2 GDP + YMR202W_translocate_3  (cytoplasm)

16900. YMR205C folding into c (YMR205C_folding_c)
   YMR205C_peptide -> YMR205C_folding  (cytoplasm)

16901. YMR205C Misfolding (YMR205C_misfold_c)
   YMR205C_folding -> YMR205C_misfolding  (cytoplasm)

16902. YMR205C Misfolding (YMR205C_degradation_misfolding_c)
   YMR205C_misfolding -> YMR205C_subunit  (cytoplasm)

16903. r_YMR205C_subunit_degradation
   1246 H2O + 1246 ATP + YMR205C_subunit -> 1246 H+ + 1246 phosphate + 60 L-glutamate + 25 L-methionine + 99 L-alanine + 27 L-glutamine + 1246 ADP + 50 L-aspartate + 70 L-glycine + 52 L-arginine + 43 L-asparagine + 77 L-serine + 11 L-cysteine + 19 L-histidine + 56 L-isoleucine + 42 L-proline + 64 L-threonine + 10 L-tryptophan + 34 L-tyrosine + 77 L-leucine + 50 L-lysine + 26 L-phenylalanine + 68 L-valine  (cytoplasm)

16904. YMR208W folding into c (YMR208W_folding_c)
   YMR208W_peptide -> YMR208W_folding  (cytoplasm)

16905. YMR208W Misfolding (YMR208W_misfold_c)
   YMR208W_folding -> YMR208W_misfolding  (cytoplasm)

16906. YMR208W Misfolding (YMR208W_degradation_misfolding_c)
   YMR208W_misfolding -> YMR208W_subunit  (cytoplasm)

16907. r_YMR208W_subunit_degradation
   575 H2O + 575 ATP + YMR208W_subunit -> 575 H+ + 575 phosphate + 24 L-glutamate + 8 L-methionine + 31 L-alanine + 15 L-glutamine + 575 ADP + 27 L-aspartate + 30 L-glycine + 9 L-arginine + 24 L-asparagine + 38 L-serine + 9 L-cysteine + 10 L-histidine + 30 L-isoleucine + 17 L-proline + 29 L-threonine + 3 L-tryptophan + 9 L-tyrosine + 61 L-leucine + 30 L-lysine + 21 L-phenylalanine + 19 L-valine  (cytoplasm)

16908. YMR210W folding into c (YMR210W_folding_c)
   YMR210W_peptide -> YMR210W_folding  (cytoplasm)

16909. YMR210W Misfolding (YMR210W_misfold_c)
   YMR210W_folding -> YMR210W_misfolding  (cytoplasm)

16910. YMR210W Misfolding (YMR210W_degradation_misfolding_c)
   YMR210W_misfolding -> YMR210W_subunit  (cytoplasm)

16911. r_YMR210W_subunit_degradation
   583 H2O + 583 ATP + YMR210W_subunit -> 583 H+ + 583 phosphate + 27 L-glutamate + 10 L-methionine + 21 L-alanine + 8 L-glutamine + 583 ADP + 27 L-aspartate + 30 L-glycine + 29 L-arginine + 28 L-asparagine + 25 L-serine + 7 L-cysteine + 12 L-histidine + 29 L-isoleucine + 28 L-proline + 28 L-threonine + 3 L-tryptophan + 25 L-tyrosine + 39 L-leucine + 30 L-lysine + 22 L-phenylalanine + 22 L-valine  (cytoplasm)

16912. YMR217W folding into c (YMR217W_folding_c)
   YMR217W_peptide -> YMR217W_folding  (cytoplasm)

16913. YMR217W Misfolding (YMR217W_misfold_c)
   YMR217W_folding -> YMR217W_misfolding  (cytoplasm)

16914. YMR217W Misfolding (YMR217W_degradation_misfolding_c)
   YMR217W_misfolding -> YMR217W_subunit  (cytoplasm)

16915. r_YMR217W_subunit_degradation
   682 H2O + 682 ATP + YMR217W_subunit -> 682 H+ + 682 phosphate + 38 L-glutamate + 13 L-methionine + 32 L-alanine + 16 L-glutamine + 682 ADP + 29 L-aspartate + 43 L-glycine + 20 L-arginine + 21 L-asparagine + 26 L-serine + 5 L-cysteine + 17 L-histidine + 42 L-isoleucine + 24 L-proline + 32 L-threonine + 7 L-tryptophan + 14 L-tyrosine + 46 L-leucine + 38 L-lysine + 21 L-phenylalanine + 42 L-valine  (cytoplasm)

16916. YMR220W folding into c (YMR220W_folding_c)
   YMR220W_peptide -> YMR220W_folding  (cytoplasm)

16917. YMR220W Misfolding (YMR220W_misfold_c)
   YMR220W_folding -> YMR220W_misfolding  (cytoplasm)

16918. YMR220W Misfolding (YMR220W_degradation_misfolding_c)
   YMR220W_misfolding -> YMR220W_subunit  (cytoplasm)

16919. r_YMR220W_subunit_degradation
   586 H2O + 586 ATP + YMR220W_subunit -> 586 H+ + 586 phosphate + 25 L-glutamate + 7 L-methionine + 33 L-alanine + 15 L-glutamine + 586 ADP + 36 L-aspartate + 30 L-glycine + 22 L-arginine + 17 L-asparagine + 38 L-serine + 6 L-cysteine + 15 L-histidine + 25 L-isoleucine + 17 L-proline + 23 L-threonine + 6 L-tryptophan + 17 L-tyrosine + 38 L-leucine + 31 L-lysine + 19 L-phenylalanine + 32 L-valine  (cytoplasm)

16920. YMR246W folding into c (YMR246W_folding_c)
   YMR246W_peptide -> YMR246W_folding  (cytoplasm)